SRR9205633.asm1 (Gibbons-Lab/2021_microbiome_course_data): Tyrosine, Tryptophan, and Phenylalanine Metabolism
Organism: an organism or community that the file does not name
20 reactions and 25 genes.
The model file names no subsystems; reactions are grouped by the subsystem or pathway that their identifiers have in BiGG, VMH, KEGG or MetaCyc, so a group may be only a fragment of its pathway.

reaction | equation | compartment | EC | gene rule | PMID
DDPA: 3-deoxy-D-arabino-heptulosonate 7-phosphate synthetase | D-Erythrose 4-phosphate + H2O + Phosphoenolpyruvate -> 2-Dehydro-3-deoxy-D-arabino-heptonate 7-phosphate + Phosphate | cytosol | 2.5.1.54 | k141_51_16 | -
DHQS: 3-dehydroquinate synthase | 2-Dehydro-3-deoxy-D-arabino-heptonate 7-phosphate -> 3-Dehydroquinate + Phosphate | cytosol | 4.2.3.4 | k141_27_457 | -
DHQTi: 3-dehydroquinate dehydratase, irreversible | 3-Dehydroquinate -> 3-Dehydroshikimate + H2O | cytosol | 4.2.1.10 | k141_16_64 or k141_27_457 or k141_43_238 | -
SHK3Dr: Shikimate dehydrogenase | 3-Dehydroshikimate + H+ + NADPH <-> NADP+ + Shikimate | cytosol | 1.1.1.25, 1.1.1.282 | k141_24_85 or k141_27_457 or k141_27_614 | -
SHKK: Shikimate kinase | ATP + Shikimate -> ADP + H+ + Shikimate 5-phosphate | cytosol | 2.7.1.71 | k141_27_457 or k141_32_70 | -
PSCVT: 3-phosphoshikimate 1-carboxyvinyltransferase | Phosphoenolpyruvate + Shikimate 5-phosphate <-> 5-O-(1-Carboxyvinyl)-3-phosphoshikimate + Phosphate | cytosol | 2.5.1.19 | k141_27_451 or k141_27_457 | -
CHORS: Chorismate synthase | 5-O-(1-Carboxyvinyl)-3-phosphoshikimate -> Chorismate + Phosphate | cytosol | 4.2.3.5 | k141_54_326 | -
ANS: Anthranilate synthase | Chorismate + L-Glutamine -> Anthranilate + L-Glutamate + H+ + Pyruvate | cytosol | 4.1.3.27 | k141_14_76 or k141_14_77 or (k141_14_75 and k141_14_77) or (k141_14_76 and k141_14_77) | -
ANPRT: Anthranilate phosphoribosyltransferase | Anthranilate + 5-Phospho-alpha-D-ribose 1-diphosphate -> Diphosphate + N-(5-Phospho-D-ribosyl)anthranilate | cytosol | 2.4.2.18 | k141_14_75 or k141_14_76 or k141_14_77 | -
PRAIi: Phosphoribosylanthranilate isomerase (irreversible) | N-(5-Phospho-D-ribosyl)anthranilate -> 1-(2-Carboxyphenylamino)-1-deoxy-D-ribulose 5-phosphate | cytosol | 5.3.1.24 | k141_14_73 or k141_14_74 or k141_36_131 | -
IGPS: Indole-3-glycerol-phosphate synthase | 1-(2-Carboxyphenylamino)-1-deoxy-D-ribulose 5-phosphate + H+ -> C'-(3-Indolyl)-glycerol 3-phosphate + CO2 + H2O | cytosol | 4.1.1.48 | k141_14_73 or k141_14_74 or k141_14_76 | -
TRPS1: Tryptophan synthase (indoleglycerol phosphate) | C'-(3-Indolyl)-glycerol 3-phosphate + L-Serine -> Glyceraldehyde 3-phosphate + H2O + L-Tryptophan | cytosol | 4.2.1.20 | k141_14_72 or k141_14_78 or (k141_14_72 and k141_14_78) or (k141_14_72 and k141_43_202) or (k141_14_72 and k141_14_78 and k141_43_202) | -
TRPS3: Tryptophan synthase (indoleglycerol phosphate) | C'-(3-Indolyl)-glycerol 3-phosphate -> Glyceraldehyde 3-phosphate + Indole | cytosol | 4.1.2.8, 4.2.1.20 | k141_14_72 or k141_14_78 or (k141_14_72 and k141_14_78) | -
TRPS2: Tryptophan synthase (indole) | Indole + L-Serine -> H2O + L-Tryptophan | cytosol | 4.2.1.122, 4.2.1.20 | k141_14_78 or k141_43_202 or (k141_14_72 and k141_14_78) | -
PHETA1: Phenylalanine transaminase | 2-Oxoglutarate + L-Phenylalanine <-> L-Glutamate + Phenylpyruvate | cytosol | 2.6.1.1, 2.6.1.5, 2.6.1.57, 2.6.1.9 | k141_14_250 or k141_27_322 or k141_30_38 or k141_36_263 or k141_7_6 or (k141_14_250 and k141_7_6) | -
TYRTA: Tyrosine transaminase | 2-Oxoglutarate + L-Tyrosine <-> 3-(4-Hydroxyphenyl)pyruvate + L-Glutamate | cytosol | 2.6.1.1, 2.6.1.5, 2.6.1.57, 2.6.1.9 | k141_14_250 or k141_27_322 or k141_30_38 or k141_36_263 or k141_7_6 or (k141_14_250 and k141_7_6) | -
TYRTAi: Tyrosine transaminase  irreversible | 3-(4-Hydroxyphenyl)pyruvate + L-Glutamate -> 2-Oxoglutarate + L-Tyrosine | cytosol | 2.6.1.1, 2.6.1.5, 2.6.1.57, 2.6.1.9 | k141_27_322 or k141_36_263 | -
CHORM: Chorismate mutase | Chorismate -> Prephenate | cytosol | 5.4.99.5 | k141_51_14 or k141_51_16 or k141_51_17 | -
PPND: Prephenate dehydrogenase | NAD+ + Prephenate -> 3-(4-Hydroxyphenyl)pyruvate + CO2 + NADH | cytosol | 1.3.1.12 | k141_51_17 | -
PPNDH: Prephenate dehydratase | H+ + Prephenate -> CO2 + H2O + Phenylpyruvate | cytosol | 4.2.1.51, 4.2.1.91 | k141_51_14 | -